EMBL GEMs Clostridium viride DSM 6836: Glycine and Serine Metabolism
Organism: Clostridium viride DSM 6836
11 reactions and 11 genes.
The model file names no subsystems; reactions are grouped by the subsystem or pathway that their identifiers have in BiGG, VMH, KEGG or MetaCyc, so a group may be only a fragment of its pathway.

1. Alanine glyoxylate aminotransferase  irreversible, EC 2.6.1.44
   L-Alanine + Glyoxylate <-> Glycine + Pyruvate  (cytosol)
   Genes: WP_027095575.1

2. Glycine hydroxymethyltransferase, reversible, EC 2.1.2.1
   L-Serine + 5,6,7,8-Tetrahydrofolate <-> Glycine + H2O + 5,10-Methylenetetrahydrofolate  (cytosol)
   Genes: WP_027095931.1

3. Glycine C-acetyltransferase, EC 2.3.1.37
   Acetyl-CoA + Glycine <-> L-2-Amino-3-oxobutanoate + CoA  (cytosol)
   Genes: WP_027096124.1

4. D-serine dehydrogenase
   NADP+ + D-Serine <-> 2-Aminomalonate semialdehyde + H+ + NADPH  (cytosol)
   Genes: WP_027095613.1 or WP_027096524.1

5. L-serine dehydrogenase, EC 1.1.1.276
   NADP+ + L-Serine <-> 2-Aminomalonate semialdehyde + H+ + NADPH  (cytosol)
   Genes: WP_027095613.1 or WP_027096524.1

6. Glycerate kinase, EC 2.7.1.31
   ATP + (R)-Glycerate -> D-Glycerate 2-phosphate + ADP + H+  (cytosol)
   Genes: WP_027096625.1

7. Phosphoglycerate dehydrogenase, EC 1.1.1.95
   3-Phospho-D-glycerate + NAD+ -> 3-Phosphohydroxypyruvate + H+ + NADH  (cytosol)
   Genes: WP_027095479.1

8. Phosphoserine transaminase, EC 2.6.1.52
   3-Phosphohydroxypyruvate + L-Glutamate -> 2-Oxoglutarate + O-Phospho-L-serine  (cytosol)
   Genes: WP_035139312.1

9. Phosphoserine phosphatase (L-serine), EC 3.1.3.3
   H2O + O-Phospho-L-serine -> Phosphate + L-Serine  (cytosol)
   Genes: WP_027094866.1

10. L-serine deaminase, EC 4.3.1.19
   L-Serine -> Ammonium + Pyruvate  (cytosol)
   Genes: WP_027096211.1

11. L-threonine dehydrogenase, EC 1.1.1.103
   NAD+ + L-Threonine -> L-2-Amino-3-oxobutanoate + H+ + NADH  (cytosol)
   Genes: WP_027096125.1